Generic genome-scale metabolic model of Homo sapiens (QuantitativeBiology/ai-hackathon-humangem): Fatty acid oxidation (part 3 of 3)
Organism: Homo sapiens
437 reactions and 70 genes.

reaction | equation | compartment | EC | gene rule | PMID
MAR03410: ELOVL fatty acid elongase | 3(S)-hydroxy-docosa-7,10,13,16,19-all-cis-pentaenoyl-CoA ⇌ 2-trans-7,10,13,16,19-all-cis-docosahexaenoyl-CoA + H2O | endoplasmic reticulum | 1.2.1.48 | ELOVL1 | 10970790
MAR03403: ELOVL fatty acid elongase (2-trans-7,10,13,16,19-all-cis-docosahexaenoyl-CoA) | 2-trans-7,10,13,16,19-all-cis-docosahexaenoyl-CoA + H+ + NADPH ⇌ (7Z,10Z,13Z,16Z,19Z)-docosapentaenoyl-CoA + NADP+ | endoplasmic reticulum | 1.14.11.18 | ELOVL1 | 10970790
MAR03415: 3-hydroxyacyl-CoA dehydrogenase ((7Z,10Z,13Z,16Z,19Z)-docosapentaenoyl-CoA) | (7Z,10Z,13Z,16Z,19Z)-docosapentaenoyl-CoA + H+ + malonyl-CoA → 3-oxo-all-cis-6,9,12,15,18-tetracosapentaenoyl-CoA + CO2 + CoA | endoplasmic reticulum | 1.1.1.35 | ELOVL5 or ELOVL1 or ELOVL6 or ELOVL2 | 10970790
MAR03417: ELOVL fatty acid elongase (3-oxo-all-cis-6,9,12,15,18-tetracosapentaenoyl-CoA) | 3-oxo-all-cis-6,9,12,15,18-tetracosapentaenoyl-CoA + H+ + NADPH ⇌ 3(S)-hydroxy-tetracosa-9,12,15,18,21-all-cis-pentaenoyl-CoA + NADP+ | endoplasmic reticulum | 1.3.3.6 | ELOVL1 | 10970790
MAR03418: ELOVL fatty acid elongase | 3(S)-hydroxy-tetracosa-9,12,15,18,21-all-cis-pentaenoyl-CoA ⇌ 2-trans-9,12,15,18,21-all-cis-tetracosahexaenoyl-CoA + H2O | endoplasmic reticulum | 4.2.1.17 | ELOVL1 | 10970790
MAR03412: ELOVL fatty acid elongase (2-trans-9,12,15,18,21-all-cis-tetracosahexaenoyl-CoA) | 2-trans-9,12,15,18,21-all-cis-tetracosahexaenoyl-CoA + H+ + NADPH ⇌ (9Z,12Z,15Z,18Z,21Z)-tetracosapentaenoyl-CoA + NADP+ | endoplasmic reticulum | 2.3.1.199 | ELOVL1 | 10970790
MAR03437: (4Z,7Z,10Z,13Z,16Z,19Z)-docosahexaenoyl-CoA reduction | (4Z,7Z,10Z,13Z,16Z,19Z)-docosahexaenoyl-CoA + 3 H+ + NADPH ⇌ (7Z,10Z,13Z,16Z)-docosatetraenoyl-CoA + NADP+ | cytosol | - | - | 10970790
MAR03439: ELOVL fatty acid elongase ((7Z,10Z,13Z,16Z)-docosatetraenoyl-CoA) | (7Z,10Z,13Z,16Z)-docosatetraenoyl-CoA + malonyl-CoA → 3-oxo-all-cis-6,9,12,15,18-tetracosapentaenoyl-CoA + CO2 + CoA + H+ | cytosol | 2.3.1.199 | ELOVL5 or ELOVL4 or ELOVL6 or ELOVL2 | 10970790
MAR03438: ELOVL fatty acid elongase ((4Z,7Z,10Z,13Z,16Z,19Z)-docosahexaenoyl-CoA) | (4Z,7Z,10Z,13Z,16Z,19Z)-docosahexaenoyl-CoA + 3 H+ + NADPH ⇌ (7Z,10Z,13Z,16Z)-docosatetraenoyl-CoA + NADP+ | endoplasmic reticulum | 2.3.1.199 | ELOVL1 | 10970790
MAR03440: ELOVL fatty acid elongase ((7Z,10Z,13Z,16Z)...) | (7Z,10Z,13Z,16Z)-docosatetraenoyl-CoA + malonyl-CoA → 3-oxo-all-cis-6,9,12,15,18-tetracosapentaenoyl-CoA + CO2 + CoA + H+ | endoplasmic reticulum | 1.1.1.50 | ELOVL5 or ELOVL1 or ELOVL6 or ELOVL2 | 10970790
MAR03443: 3beta-hydroxy-Delta(5)-steroid dehydrogenase (arachidonyl-CoA) | arachidonoyl-CoA + H+ + malonyl-CoA → 3-oxo-docosa-7,10,13,16-all-cis-tetraenoyl-CoA + CO2 + CoA | endoplasmic reticulum | 1.1.1.145 | ELOVL5 or ELOVL1 or ELOVL6 or ELOVL2 | 10970790
MAR03451: ELOVL fatty acid elongase (3-oxo-docosa-7,10,13,16-all-cis-tetraenoyl-CoA) | 3-oxo-docosa-7,10,13,16-all-cis-tetraenoyl-CoA + H+ + NADPH ⇌ 3(S)-hydroxy-docosa-7,10,13,16-all-cis-tetraenoyl-CoA + NADP+ | endoplasmic reticulum | 2.3.1.199 | ELOVL1 | 10970790
MAR03465: ELOVL fatty acid elongase | 3(S)-hydroxy-docosa-7,10,13,16-all-cis-tetraenoyl-CoA ⇌ (2E,7Z,10Z,13Z,16Z)-docosapentaenoyl-CoA + H2O | endoplasmic reticulum | 2.3.1.199 | ELOVL1 | 10970790
MAR03485: ELOVL fatty acid elongase (linoleoyl-CoA) | H+ + linoleoyl-CoA + malonyl-CoA → 3-oxoeicosa-cis,cis-11,14-dienoyl-CoA + CO2 + CoA | endoplasmic reticulum | 2.3.1.199 | ELOVL5 or ELOVL1 or ELOVL6 or ELOVL2 | 10970790
MAR03487: ELOVL fatty acid elongase (3-oxoeicosa-cis,cis-11,14-dienoyl-CoA) | 3-oxoeicosa-cis,cis-11,14-dienoyl-CoA + H+ + NADPH ⇌ (3S)-hydroxy-eicosa-cis,cis-11,14-dienoyl-CoA + NADP+ | endoplasmic reticulum | 2.3.1.199 | ELOVL1 | 10970790
MAR03490: ELOVL fatty acid elongase ((3S)-hydroxy-eicosa-cis,cis-11,14-dienoyl-CoA) | (3S)-hydroxy-eicosa-cis,cis-11,14-dienoyl-CoA ⇌ H2O + trans,cis,cis-2,11,14-eicosatrienoyl-CoA | endoplasmic reticulum | 2.3.1.199 | ELOVL1 | 10970790
MAR03492: ELOVL fatty acid elongase (trans,cis,cis-2,11,14-eicosatrienoyl-CoA) | H+ + NADPH + trans,cis,cis-2,11,14-eicosatrienoyl-CoA ⇌ (11Z,14Z)-eicosadienoyl-CoA + NADP+ | endoplasmic reticulum | 2.3.1.199 | ELOVL1 | 10970790
MAR03756: enoyl-CoA hydratase | 3alpha,7alpha,12alpha-trihydroxy-5beta-cholest-24-enoyl-CoA + H2O ⇌ 24(R),25(R)-varanoyl-CoA | peroxisome | 4.2.1.17 | EHHADH | 10709654
MAR03764: 3-hydroxyacyl-CoA dehydrogenase | NAD+ + 24(R),25(R)-varanoyl-CoA ⇌ 3alpha,7alpha,12alpha-trihydroxy-5beta-24-oxocholestanoyl-CoA + H+ + NADH | peroxisome | 1.1.1.35 | EHHADH or HSD17B4 | 10709654
MAR03758: 3-hydroxyacyl-CoA dehydrogenase | NAD+ + 24(R),25(R)-varanoyl-CoA ⇌ 3alpha,7alpha,12alpha-trihydroxy-5beta-24-oxocholestanoyl-CoA + H+ + NADH | cytosol | 1.1.1.35 | - | 10709654
MAR04001: acyl-CoA oxidase | FAD + cis-6-dodecenoyl-CoA → FADH2 + trans,cis-lauro-2,6-dienoyl-CoA | peroxisome | 1.3.3.6 | ACOX3 or ACOX1 or ACOX2 | 11356164, 7775433
MAR04003: acyl-CoA oxidase | 4-cis-decenoyl-CoA + O2 → H2O2 + 2-trans-4-cis-decadienoyl-CoA | mitochondria | 1.3.3.6 | ACOX1 | 11356164, 7775433
MAR04970: Reduction (C10:2->C10:1), Mitochondrial | H+ + NADPH + 2-trans-4-cis-decadienoyl-CoA → NADP+ + trans-3-decenoyl-CoA | mitochondria | 1.3.1.124 | DECR1 | 7818482
MAR04438: transport of 2-methylcrotonoyl-CoA into cytosol | tiglyl-CoA [mitochondria] ⇌ tiglyl-CoA [cytosol] | several | - | DBI | 20511713, 11859412, 16908521, 8001684
MAR04439: transport of (R)-3-hydroxybutanoyl-CoA into cytosol | (R)-3-hydroxybutanoyl-CoA [mitochondria] ⇌ (R)-3-hydroxybutanoyl-CoA [cytosol] | several | - | DBI | 20511713, 11859412, 16908521, 8001684
MAR04783: Transport of Decanoate (N-C10:0) into the E.R. by Diffusion | decanoic acid [cytosol] ⇌ decanoic acid [endoplasmic reticulum] | several | - | - | 20086080, 16829065, 19801636, 10446294
MAR06348: Fatty Acid Omega Oxidation (Mc10->W-Ohmc10), Endoplasmatic Reticulum | decanoic acid + H+ + NADPH + O2 → H2O + NADP+ + 10-hydroxydecanoic acid | endoplasmic reticulum | 1.14.14.- | CYP4F2 and CYP4F3 | 8596483
MAR06724: Transport of W-Hydroxydecanoic Acid by Diffusion | 10-hydroxydecanoic acid [endoplasmic reticulum] ⇌ 10-hydroxydecanoic acid [cytosol] | several | - | - | 10331655, 11478366
MAR06376: Fatty Acid Omega Oxidation (W-Ohmc10->Dc10) | H2O + 2 NAD+ + 10-hydroxydecanoic acid → 3 H+ + 2 NADH + sebacic acid | cytosol | - | ALDH3A2 and ADH5 | -
MAR06804: Activation of Sebacic Acidd | ATP + CoA + sebacic acid → AMP + PPi + sebacoyl-CoA | cytosol | - | - | 16103133
MAR06805: Transport of Sebacic Acid into Cytosol (Diffusion) | sebacic acid [peroxisome] ⇌ sebacic acid [cytosol] | several | - | PXMP2 | 20086080, 16829065, 19801636, 10446294, 19352492
MAR04805: Absorption Or Uptake of 13-Docosenoic Acid into Cells | ATP [cytosol] + cis-erucic acid [extracellular] + CoA [cytosol] → AMP [cytosol] + PPi [cytosol] + 13-docosenoyl-CoA [cytosol] | several | - | SLC27A5 or SLC27A6 or SLC27A1 or SLC27A2 or SLC27A3 or SLC27A4 | 16868315, 17901542, 16357361, 17495600
MAR04807: Transport of Docosanoic Acid by Diffusion | behenic acid [cytosol] ⇌ behenic acid [endoplasmic reticulum] | several | - | - | 10331655, 11478365
MAR05425: Fatty Acid Omega Oxidation by Hydroxylases (C22->C22Dc), Endoplasmatic Reticulum | behenic acid + 2 H+ + 3 NADPH + 3 O2 → 4 H2O + 3 NADP+ + docosanedioic acid | endoplasmic reticulum | 1.14.14.- | CYP4F2 and CYP4F3 | 15716582, 19783438
MAR04809: Transport of Docosanedioic Acid by Diffusion | docosanedioic acid [endoplasmic reticulum] ⇌ docosanedioic acid [cytosol] | several | - | - | 10331655, 11478366
MAR04813: Excretion of Docosanedioic Acid | docosanedioic acid [cytosol] ⇌ docosanedioic acid [extracellular] | several | - | - | 15716582
MAR05427: Fatty Acid Omega Oxidation (C22->W-Ohc22), Endoplasmatic Reticulum | behenic acid + H+ + NADPH + O2 → H2O + NADP+ + 22-hydroxydocosanoic acid | endoplasmic reticulum | 1.14.14.- | CYP4F2 and CYP4F3 | 15716582, 19783438
MAR06769: Transport of W-Hydroxydocosanoic Acid by Diffusion | 22-hydroxydocosanoic acid [endoplasmic reticulum] ⇌ 22-hydroxydocosanoic acid [cytosol] | several | - | - | 10331655, 11478366
MAR06350: Fatty Acid Omega Oxidation (W-Ohc22->C22Dc) | H2O + 2 NAD+ + 22-hydroxydocosanoic acid → 3 H+ + 2 NADH + docosanedioic acid | cytosol | - | ALDH3A2 and ADH5 | 15716582
MAR04968: Fatty Acid Beta Oxidation (C10:1->C8:0), Peroxisomal | (2E)-decenoyl-CoA + CoA + H2O + NAD+ → acetyl-CoA + H+ + NADH + octanoyl-CoA | peroxisome | - | ACAA1 and EHHADH and HSD17B4 | 20558530
MAR05069: Fatty Acid Beta Xoidation (C12:1->C10), Peroxisomal | (2E)-dodecenoyl-CoA + CoA + H2O + NAD+ → acetyl-CoA + decanoyl-CoA + H+ + NADH | peroxisome | - | ACAA1 and EHHADH and HSD17B4 | 10709653, 11296696, 11330072, 16766224
MAR05325: Fatty Acid Beta Oxidation (C16->C14), Mitochondrial | CoA + FAD + H2O + NAD+ + palmitoyl-CoA → acetyl-CoA + FADH2 + H+ + myristoyl-CoA + NADH | mitochondria | - | ACADVL and HADHA and HADHB | 20195903, 20490924, 17143551
MAR00752: Beta Oxidation of Long Chain Fatty Acid | 6 CoA + 6 FAD + 6 H2O + myristoyl-CoA + 6 NAD+ → 7 acetyl-CoA + 6 FADH2 + 6 H+ + 6 NADH | mitochondria | 1.3.8.7 | ACADM or ACADS | 2565344
MAR02183: trans-tetradec-2-enoyl-CoA reductase | myristoyl-CoA + NADP+ ⇌ (2E)-tetradecenoyl-CoA + H+ + NADPH | mitochondria | 1.3.1.38 | MECR | 12654921
MAR05179: Fatty Acid Beta Oxidation (C14->C12), Mitochondrial | CoA + FAD + H2O + myristoyl-CoA + NAD+ → acetyl-CoA + FADH2 + H+ + lauroyl-CoA + NADH | mitochondria | - | ACADVL and HADHA and HADHB | 20195903, 20490924, 17143551
MAR02149: trans-dodec-2-enoyl-CoA reductase | lauroyl-CoA + NADP+ ⇌ (2E)-dodecenoyl-CoA + H+ + NADPH | mitochondria | 1.3.1.38 | MECR | 12654921
MAR05095: Fatty Acid Beta Oxidation (C12->C10), Mitochondrial | CoA + FAD + H2O + lauroyl-CoA + NAD+ → acetyl-CoA + decanoyl-CoA + FADH2 + H+ + NADH | mitochondria | - | ACADM and ECHS1 and HADH and ACAA2 | 20195903, 20490924, 17143551
MAR02187: trans-dec-2-enoyl-CoA reductase | decanoyl-CoA + NADP+ ⇌ (2E)-decenoyl-CoA + H+ + NADPH | mitochondria | 1.3.1.38 | MECR | 12654921
MAR05098: Fatty Acid Beta Oxidation (C12->Ohc12), Mitochondrial | FAD + H2O + lauroyl-CoA → (S)-3-hydroxydodecanoyl-CoA + FADH2 | mitochondria | - | ACADM and ECHS1 | 1730577
MAR06489: diazepam binding inhibitor, acyl-CoA binding protein | (S)-3-hydroxydodecanoyl-CoA [mitochondria] ⇌ (S)-3-hydroxydodecanoyl-CoA [cytosol] | several | - | DBI | 20511713, 11859412, 16908521, 8001684
MAR05181: Fatty Acid Beta Oxidation (C14->C14Oh), Mitochondrial | FAD + H2O + myristoyl-CoA → (S)-3-hydroxytetradecanoyl-CoA + FADH2 | mitochondria | - | ACADVL and HADHA | 11427448
MAR06586: diazepam binding inhibitor, acyl-CoA binding protein | (S)-3-hydroxytetradecanoyl-CoA [mitochondria] ⇌ (S)-3-hydroxytetradecanoyl-CoA [cytosol] | several | - | DBI | 20511713, 11859412, 16908521, 8001684
MAR05329: Fatty Acid Beta Oxidation (C16->C16Oh), Mitochondrial | FAD + H2O + palmitoyl-CoA → FADH2 + 3-hydroxyhexadecanoyl-CoA | mitochondria | - | ACADVL and HADHA | 9510849, 10657369
MAR06491: Transport of 3-Hydroxyhexadecanoylcoa from Mitochondria into the Cytosol | 3-hydroxyhexadecanoyl-CoA [mitochondria] ⇌ 3-hydroxyhexadecanoyl-CoA [cytosol] | several | - | DBI | 20511713, 11859412, 16908521, 8001684
MAR05341: Fatty Acid Omega Oxidation (C16->W-Ohc16), Endoplasmatic Reticulum | H+ + NADPH + O2 + palmitate → 16-hydroxyhexadecanoic acid + H2O + NADP+ | endoplasmic reticulum | 1.14.14.- | CYP4F2 and CYP4F3 | 4703570, 9827430, 15060085
MAR06773: Transport of W-Hydroxypalmitic Acid by Diffusion | 16-hydroxyhexadecanoic acid [endoplasmic reticulum] ⇌ 16-hydroxyhexadecanoic acid [cytosol] | several | - | - | 10331655, 11478366
MAR06349: Fatty Acid Omega Oxidation (W-Ohc16->C16Dc) | 16-hydroxyhexadecanoic acid + H2O + 2 NAD+ → 3 H+ + 2 NADH + Hexadecanediocacid | cytosol | - | ALDH3A2 and ADH5 | 15060085, 4062873
MAR06498: Transport of Hexadecanedioc Acid by Diffusion | Hexadecanediocacid [cytosol] ⇌ Hexadecanediocacid [endoplasmic reticulum] | several | - | - | 10331655, 11478366
MAR05334: Fatty Acid Activation (C16Dc), Endoplasmatic Reticulum | ATP + CoA + Hexadecanediocacid → AMP + PPi + hexadecanedioyl-CoA | endoplasmic reticulum | 6.2.1.3 | ACSL5 | 15060085, 4062873
MAR06499: Transport of Hexadecanedioyl Coa | hexadecanedioyl-CoA [endoplasmic reticulum] ⇌ hexadecanedioyl-CoA [cytosol] | several | - | DBI | 20511713, 11859412, 16908521, 8001684
MAR06502: Transport of Hexadecanedioyl Coa | hexadecanedioyl-CoA [endoplasmic reticulum] → hexadecanedioyl-CoA [peroxisome] | several | - | DBI | 20511713, 11859412, 16908521, 8001684
MAR05331: Fatty Acid Beta Oxidation (C16Dc->C14Dc), Peroxisomal | CoA + FAD + H2O + NAD+ + hexadecanedioyl-CoA → acetyl-CoA + FADH2 + H+ + NADH + tetradecanedioyl-CoA | peroxisome | - | ACAA1 and EHHADH and HSD17B4 and ACOX1 | 15060085, 9827430
MAR05182: Fatty Acid Beta Oxidation (C14Dc->C12Dc), Peroxisomal | CoA + FAD + H2O + NAD+ + tetradecanedioyl-CoA → acetyl-CoA + FADH2 + H+ + NADH + dodecanedioyl-CoA | peroxisome | - | ACAA1 and EHHADH and HSD17B4 and ACOX1 | 15060085, 9827430, 12651823
MAR04509: Thioesterification of dodecanedioyl-CoA for Release into Cytosol | H2O + dodecanedioyl-CoA → CoA + H+ + dodecanedioic acid | peroxisome | 3.1.2.- | ACOT8 | 15007068, 18538142, 16141203
MAR04515: Transport of dodecanedioic acid by Diffusion | dodecanedioic acid [peroxisome] ⇌ dodecanedioic acid [cytosol] | several | - | PXMP2 | 20086080, 16829065, 19801636, 10446294, 19352492
MAR04511: Activation of dodecanedioic acid | ATP + CoA + dodecanedioic acid → AMP + PPi + dodecanedioyl-CoA | cytosol | - | - | 16103133
MAR05100: Fatty Acid Beta Oxidation (C12Dc->C10Dc), Peroxisomal | CoA + FAD + H2O + NAD+ + dodecanedioyl-CoA → acetyl-CoA + FADH2 + H+ + NADH + sebacoyl-CoA | peroxisome | - | ACAA1 and EHHADH and HSD17B4 and ACOX1 | 15060085, 9827430, 20543534
MAR05026: Fatty Acid Beta Oxidation (C10Dc->C8Dc) | CoA + FAD + H2O + NAD+ + sebacoyl-CoA → acetyl-CoA + FADH2 + H+ + NADH + suberyl-CoA | peroxisome | - | ACAA1 and EHHADH and HSD17B4 and ACOX1 | 15060085, 9827430
MAR06345: Fatty Acid Beta Oxidation (C8Dc->C6Dc), Peroxisomal | CoA + FAD + H2O + NAD+ + suberyl-CoA → acetyl-CoA + FADH2 + H+ + NADH + adipoyl-CoA | peroxisome | - | ACAA1 and EHHADH and HSD17B4 and ACOX1 | 15060085, 9827430
MAR04445: Production of Adipoyl Carnitine | L-carnitine + adipoyl-CoA ⇌ CoA + Adipoyl Carnitine | peroxisome | 2.3.1.137 | CROT | 15060085, 18264800, 20560540
MAR04447: Thioesterification of adipoyl-CoA for Release into Cytosol | H2O + adipoyl-CoA → CoA + H+ + adipic acid | peroxisome | 3.1.2.- | ACOT8 | 15007068, 18538142, 16141203
MAR04443: Transport into Cytosol (Diffusion) | adipic acid [peroxisome] ⇌ adipic acid [cytosol] | several | - | PXMP2 | 20086080, 16829065, 19801636, 10446294, 19352492
MAR04441: Activation of adipic acid for Formation of Adipoyl Carnitine | ATP + CoA + adipic acid → AMP + PPi + adipoyl-CoA | cytosol | - | - | 16103133
MAR06285: Fatty Acid Beta Oxidation (C6Dc->C4Dc), Peroxisomal | CoA + FAD + H2O + NAD+ + adipoyl-CoA → acetyl-CoA + FADH2 + H+ + NADH + succinyl-CoA | peroxisome | - | (ACOX1 or ACOX3) and (EHHADH or HSD17B4) and (ACAA1 or SCP2) | 15060085, 9827430
MAR06847: Production of Succinyl Carnitine | L-carnitine + succinyl-CoA ⇌ CoA + Succinyl Carnitine | peroxisome | 2.3.1.137 | CROT | 15060085, 18264800, 20560540
MAR06852: thioesterification of succinyl-CoA for release into cytosol | H2O + succinyl-CoA → CoA + H+ + succinate | peroxisome | 3.1.2.- | ACOT8 or ACOT4 | 15007068, 18538142, 16141203
MAR11529: Formation of 3-Hydroxy-Adipoyl Coa | FAD + H2O + adipoyl-CoA → FADH2 + 3-hydroxy-adipoyl-CoA | peroxisome | 1.3.3.6, 4.2.1.17 | (EHHADH and ACOX1) or (ECH1 and ACOX1) | 2739576
MAR11530: Formation of 3-Hydroxy-Adipate | H2O + 3-hydroxy-adipoyl-CoA → CoA + H+ + 3-Hydroxy-Adipate | peroxisome | - | - | 2739576
MAR06777: Thioesterification of suberyl-CoA for Release into Cytosol | H2O + suberyl-CoA → CoA + H+ + suberic acid | peroxisome | 3.1.2.- | ACOT8 | 15007068, 18538142, 16141203
MAR06821: Transport of suberic acid into Cytosol (Diffusion) | suberic acid [peroxisome] ⇌ suberic acid [cytosol] | several | - | PXMP2 | 20086080, 16829065, 19801636, 10446294, 19352492
MAR06833: Activation of suberic acid for Formation of Suberyl Carnitine | ATP + CoA + suberic acid → AMP + PPi + suberyl-CoA | cytosol | - | - | 16103133
MAR06832: Production of Suberyl Carnitine | L-carnitine + suberyl-CoA ⇌ CoA + Suberyl Carnitine | peroxisome | 2.3.1.137 | CROT | 15060085, 18264800, 20560540
MAR11539: Formation of 3-Hydoxy-Suberyl Coa | FAD + H2O + suberyl-CoA → FADH2 + 3-hydoxy-suberyl-CoA | peroxisome | 1.3.3.6, 4.2.1.17 | (ACOX1 or ACOX3) and (EHHADH or HSD17B4) | -
MAR11540: Formation of 3-hydoxy-suberic acid | H2O + 3-hydoxy-suberyl-CoA → CoA + H+ + 3-hydoxy-suberic acid | peroxisome | - | - | -
MAR06809: Production of Sebacoyl Carnitine | L-carnitine + sebacoyl-CoA ⇌ CoA + Sebacoyl Carnitine | peroxisome | 2.3.1.137 | CROT | 15060085, 18264800, 20560540
MAR06810: Thioesterification of Sebacoylcoa for Release into Cytosol | H2O + sebacoyl-CoA → CoA + H+ + sebacic acid | peroxisome | 3.1.2.- | ACOT8 | 15007068, 18538142, 16141203
MAR11534: Formation of 3-Hydroxy-Sebacoyl Coa | FAD + H2O + sebacoyl-CoA → FADH2 + 3-hydroxy-sebacoyl-CoA | peroxisome | 1.3.3.6, 4.2.1.17 | (EHHADH and ACOX1) or (ECH1 and ACOX1) | 8295400, 14708889, 1444166
MAR11535: Formation of 3-hydroxy-sebacic acid | H2O + 3-hydroxy-sebacoyl-CoA → CoA + H+ + 3-hydroxy-sebacic acid | peroxisome | - | - | 8295400, 14708889, 1444166
MAR05106: Production of Dodecanedioyl Carnitine | L-carnitine + dodecanedioyl-CoA ⇌ CoA + Dodecanedioyl Carnitine | peroxisome | 2.3.1.137 | CROT | 15060085, 18264800, 20560540
MAR05343: Fatty Acid Beta Oxidation (C17->C15), Mitochondrial | CoA + FAD + H2O + heptadecanoyl-CoA + NAD+ → acetyl-CoA + FADH2 + H+ + NADH + pentadecanoyl-CoA | mitochondria | - | ACADVL and HADHA and HADHB | 18391478
MAR00755: Beta Oxidation of Long Chain Fatty Acid (Odd Chain) | 6 CoA + 6 FAD + 6 H2O + 6 NAD+ + pentadecanoyl-CoA → 6 acetyl-CoA + 6 FADH2 + 6 H+ + 6 NADH + propanoyl-CoA | mitochondria | 1.3.8.7 | ACADM or ACADS | 2565344
MAR05185: Fatty Acid Beta Oxidation (C15->C13), Mitochondrial | CoA + FAD + H2O + NAD+ + pentadecanoyl-CoA → acetyl-CoA + FADH2 + H+ + NADH + tridecanoyl-CoA | mitochondria | - | ACADVL and HADHA and HADHB | 18391478
MAR05110: Fatty Acid Beta Oxidation (C13->C11), Mitochondrial | CoA + FAD + H2O + NAD+ + tridecanoyl-CoA → acetyl-CoA + FADH2 + H+ + NADH + undecanoyl-CoA | mitochondria | - | ACADVL and HADHA and HADHB | 18391478
MAR05030: Fatty Acid Beta Oxidation (C11->C9), Mitochondrial | CoA + FAD + H2O + NAD+ + undecanoyl-CoA → acetyl-CoA + FADH2 + H+ + NADH + nonanoyl-CoA | mitochondria | - | ACADM and ECHS1 and HADH and ACAA2 | 18391478
MAR06347: Fatty Acid Beta Oxidation (C9->C7), Mitochondrial | CoA + FAD + H2O + NAD+ + nonanoyl-CoA → acetyl-CoA + FADH2 + H+ + heptanoyl-CoA + NADH | mitochondria | - | ACADM and ECHS1 and HADH and ACAA2 | 18391478
MAR06319: Fatty Acid Beta Oxidation (C7->C5), Mitochondrial | CoA + FAD + H2O + heptanoyl-CoA + NAD+ → acetyl-CoA + FADH2 + H+ + NADH + pentanoyl-CoA | mitochondria | - | ACADM and ECHS1 and HADH and ACAA2 | 18391478
MAR05988: Fatty Acid Beta Oxidation (C5->C3), Mitochondrial | CoA + FAD + H2O + NAD+ + pentanoyl-CoA → acetyl-CoA + FADH2 + H+ + NADH + propanoyl-CoA | mitochondria | - | ACADS and ECHS1 and HADH and ACAA2 | 10200137
MAR05380: Fatty Acid Beta Oxidation (C22:5->C22:6), Mitochondrial | (4Z,7Z,10Z,13Z,16Z)-docosapentaenoyl-CoA + FAD → FADH2 + 2,4,7,10,13,16-docosahexenoyl-CoA | mitochondria | 1.3.8.- | ACADVL | 17374501
MAR05404: Fatty Acid Beta Oxidation (C22:6->C22:5), Mitochondrial | H+ + NADPH + 2,4,7,10,13,16-docosahexenoyl-CoA → NADP+ + 3,7,10,13,16-docosapentenoyl-CoA | mitochondria | 1.3.1.124 | DECR1 | 7818482
MAR05383: Isomerization (C22:5), Mitochondrial | 3,7,10,13,16-docosapentenoyl-CoA → (2E,7Z,10Z,13Z,16Z)-docosapentaenoyl-CoA | mitochondria | 5.3.3.8 | ECI1 | 15351645
MAR05378: Fatty Acid Beta Oxidation (C22:5->C20:4), Mitochondrial | (2E,7Z,10Z,13Z,16Z)-docosapentaenoyl-CoA + CoA + H2O + NAD+ → acetyl-CoA + arachidonoyl-CoA + H+ + NADH | mitochondria | - | HADHA and HADHB | 20195903, 20490924, 17143551
MAR05408: Fatty Acid Beta Oxidation (C22:6->C22:7), Mitochondrial | (4Z,7Z,10Z,13Z,16Z,19Z)-docosahexaenoyl-CoA + FAD → FADH2 + 2,4,7,10,13,16,19-docosaheptenoyl-CoA | mitochondria | 1.3.8.- | ACADVL | 17374501
MAR05412: Fatty Acid Beta Oxidation (C22:7->C22:6), Mitochondrial | H+ + NADPH + 2,4,7,10,13,16,19-docosaheptenoyl-CoA → NADP+ + 3,7,10,13,16,19-docosahexenoyl-CoA | mitochondria | 1.3.1.124 | DECR1 | 7818482
MAR05410: Isomerization (C22:6), Mitochondrial | 3,7,10,13,16,19-docosahexenoyl-CoA → 2,7,10,13,16,19-docosahexenoyl-CoA | mitochondria | 5.3.3.8 | ECI1 | 15351645
MAR05403: Fatty Acid Beta Oxidation (C22:6->C20:5), Mitochondrial | CoA + H2O + NAD+ + 2,7,10,13,16,19-docosahexenoyl-CoA → (5Z,8Z,11Z,14Z,17Z)-eicosapentaenoyl-CoA + acetyl-CoA + H+ + NADH | mitochondria | - | ACADVL and HADHA and HADHB | 20195903, 20490924, 17143551
MAR05428: Fatty Acid Beta Oxidation (C24:1->C22:1), Peroxisomal | (15Z)-tetracosenoyl-CoA + CoA + FAD + H2O + NAD+ → acetyl-CoA + FADH2 + H+ + NADH + 13-docosenoyl-CoA | peroxisome | - | ACAA1 and EHHADH and HSD17B4 and ACOX1 | 20626744
MAR05377: Fatty Acid Beta Oxidation (C22:1->C20:1), Peroxisomal | CoA + FAD + H2O + NAD+ + 13-docosenoyl-CoA → acetyl-CoA + FADH2 + H+ + NADH + 11-eicosenoyl-CoA | peroxisome | - | ACAA1 and EHHADH and HSD17B4 and ACOX1 | 20626744
MAR05372: Fatty Acid Beta Xoidation (C20:1->C18:1), Peroxisomal | CoA + FAD + H2O + NAD+ + 11-eicosenoyl-CoA → acetyl-CoA + FADH2 + H+ + NADH + 9-octadecenoyl-CoA | peroxisome | - | ACAA1 and EHHADH and HSD17B4 and ACOX1 | 20626744, 3821403
MAR05350: Fatty Acid Beta Xoidation (C18:1->C16:1), Peroxisomal | CoA + FAD + H2O + NAD+ + 9-octadecenoyl-CoA → 7-hexadecenoyl-CoA + acetyl-CoA + FADH2 + H+ + NADH | peroxisome | - | ACAA1 and EHHADH and HSD17B4 and ACOX1 | 10709653, 11296696, 11330072, 16766224, 3821403
MAR05189: Fatty Acid Beta Xoidation (C16:1->C14:1), Peroxisomal | 7-hexadecenoyl-CoA + CoA + FAD + H2O + NAD+ → 5-tetradecenoyl-CoA + acetyl-CoA + FADH2 + H+ + NADH | peroxisome | - | ACAA1 and EHHADH and HSD17B4 and ACOX1 | 10709653, 11296696, 11330072, 16766224
MAR05119: Fatty Acid Beta Xoidation (C14:1->C12:1), Peroxisomal | 5-tetradecenoyl-CoA + CoA + FAD + H2O + NAD+ → (3Z)-dodecenoyl-CoA + acetyl-CoA + FADH2 + H+ + NADH | peroxisome | - | ACAA1 and EHHADH and HSD17B4 and ACOX1 | 10709653, 11296696, 11330072, 16766224
MAR05999: Fatty Acid Beta Oxidation (C5->C5Oh), Mitochondrial | 3-methylcrotonyl-CoA + H2O → 3-hydroxyisovaleryl-CoA | mitochondria | 4.2.1.- | AUH | 8582058
MAR06503: Transport of 3-Hydroxyisovalerylcoa from Mitochondria into the Cytosol | 3-hydroxyisovaleryl-CoA [mitochondria] ⇌ 3-hydroxyisovaleryl-CoA [cytosol] | several | - | DBI | 20511713, 11859412, 16908521, 8001684
MAR06346: Fatty Acid Beta Oxidation (C9Br->C7Br), Mitochondrial | CoA + FAD + H2O + NAD+ + 4,8-dimethylnonanoyl-CoA → acetyl-CoA + FADH2 + H+ + NADH + 2,6-dimethylheptanoyl-CoA | mitochondria | - | ACADM | 9469587, 9714723, 11591435
MAR06452: Fatty Acid Beta Oxidation Trans (C18:2->C16:2), Mitochondrial | (6Z,9Z)-octadecadienoyl-CoA + CoA + FAD + H2O + NAD+ → acetyl-CoA + FADH2 + H+ + NADH + trans7,10-hexadecadienoyl-CoA | mitochondria | - | ACADVL and HADHA and HADHB | 20195903, 20490924, 17143551
MAR05192: Fatty Acid Beta Oxidation (C16:2->C16:2Oh), Mitochondrial | FAD + H2O + trans7,10-hexadecadienoyl-CoA → FADH2 + 3-hydroxy trans7,10-hexadecadienoyl-CoA | mitochondria | - | ACADVL and HADHA | 21281499
MAR04616: diazepam binding inhibitor, acyl-CoA binding protein | 3-hydroxy trans7,10-hexadecadienoyl-CoA [mitochondria] ⇌ 3-hydroxy trans7,10-hexadecadienoyl-CoA [cytosol] | several | - | DBI | 20511713, 11859412, 16908521, 8001684
MAR06449: Fatty Acid Beta Oxidation Trans (C16:2->C14:2), Mitochondrial | CoA + FAD + H2O + NAD+ + trans7,10-hexadecadienoyl-CoA → acetyl-CoA + FADH2 + H+ + NADH + trans5,8tetradecadienoyl-CoA | mitochondria | - | ACADVL and HADHA and HADHB | 20195903, 20490924, 17143551
MAR05176: Fatty Acid Beta Oxidation (C14:2->C14:2Oh), Mitochondrial | FAD + H2O + trans5,8tetradecadienoyl-CoA → FADH2 + 3-hydroxy trans5,8tetradecadienoyl-CoA | mitochondria | - | ACADVL and HADHA | 21281499
MAR04578: diazepam binding inhibitor, acyl-CoA binding protein | 3-hydroxy trans5,8tetradecadienoyl-CoA [mitochondria] ⇌ 3-hydroxy trans5,8tetradecadienoyl-CoA [cytosol] | several | - | DBI | 20511713, 11859412, 16908521, 8001684
MAR06437: Fatty Acid Beta Oxidation Trans (C14:2->C12:2), Mitochondrial | CoA + FAD + H2O + NAD+ + trans5,8tetradecadienoyl-CoA → acetyl-CoA + FADH2 + H+ + NADH + trans3,6dodecadienoyl-CoA | mitochondria | - | ACADVL and HADHA and HADHB | 20195903, 20490924, 17143551
MAR06418: Isomerization Trans (C12:2), Mitochondrial | trans3,6dodecadienoyl-CoA → trans2,6dodecadienoyl-CoA | mitochondria | 5.3.3.8 | ECI1 | 15351645
MAR06407: Fatty Acid Beta Oxidation Trans (C12:2->C10:1), Mitochondrial | CoA + H2O + NAD+ + trans2,6dodecadienoyl-CoA → acetyl-CoA + H+ + NADH + trans4decenoyl-CoA | mitochondria | - | ECHS1 and HADH and ACAA2 | 20195903, 20490924, 17143551
MAR06378: Fatty Acid Beta Oxidation Trans (C10:1->C10:2), Mitochondrial | FAD + trans4decenoyl-CoA → FADH2 + cis2trans4decadienoyl-CoA | mitochondria | 1.3.8.7 | ACADM | 15337167
MAR06390: Fatty Acid Beta Oxidation Trans (C10:2->C10:1), Mitochondrial | H+ + NADPH + cis2trans4decadienoyl-CoA → NADP+ + trans-3-decenoyl-CoA | mitochondria | 1.3.1.124 | DECR1 | 7818482
MAR11736: Hydrolysis of Trans7, 10-Hexadecadienoylcoa to 7Z, 10Z-Hexadecadienoic Acid | H2O + trans7,10-hexadecadienoyl-CoA → CoA + H+ + 7Z,10Z-hexadecadienoic acid | mitochondria | 3.1.2.2 | ACOT7 or ACOT8 or ACOT13 or ACOT2 | 11755680
MAR06485: transport of glutaryl-CoA from mitochondria into cytosol | glutaryl-CoA [mitochondria] ⇌ glutaryl-CoA [cytosol] | several | - | DBI | 20511713, 11859412, 16908521, 8001684
MAR06487: transport of (S)-3-hydroxydecanoyl-CoA from mitochondria into the cytosol | (S)-hydroxydecanoyl-CoA [mitochondria] ⇌ (S)-hydroxydecanoyl-CoA [cytosol] | several | - | DBI | 20511713, 11859412, 16908521, 8001684
MAR06593: transport of isovaleryl-CoA from mitochondria into cytosol | isovaleryl-CoA [mitochondria] → isovaleryl-CoA [cytosol] | several | - | DBI | 20511713, 11859412, 16908521, 8001684
MAR06604: Uptake of Vaccenic Acid | ATP [cytosol] + cis-vaccenic acid [extracellular] + CoA [cytosol] → AMP [cytosol] + PPi [cytosol] + 11-octadecenoyl-CoA [cytosol] | several | - | SLC27A5 or SLC27A6 or SLC27A1 or SLC27A2 or SLC27A3 or SLC27A4 | 16868315, 17901542, 16357361, 17495600
MAR06846: Activation of Succinate | ATP + CoA + succinate → AMP + PPi + succinyl-CoA | cytosol | - | - | 16103133
MAR09950: Hydrolysis of tetradecadienoyl-CoA to Cis-5, 8-Tetradecadienoic Acid | H2O + tetradecadienoyl-CoA → CoA + H+ + cia-5,8, tetradecadienoic acid | cytosol | 3.1.2.2 | - | -
MAR11294: hydrolysis of fatty acyl-CoA (14:1) | H2O + tetradecenoyl-CoA (N-C14:1) → (9E)-tetradecenoic acid + CoA + H+ | cytosol | 3.1.2.2 | ACOT1 | -
MAR11544: Hexanoyl-CoA hydrolase | H2O + hexanoyl-CoA → CoA + H+ + hexanoic acid | cytosol | 3.1.2.2 | ACOT12 | 8371066
MAR11545: Formation of 5-Hydroxy-Hexanoate | H+ + hexanoic acid + NADPH + O2 → H2O + NADP+ + 5-hydroxyhexanoic acid | cytosol | - | - | 8371066
MAR11548: Formation of 7-Hydroxy-Octanoate | H+ + NADPH + O2 + octanoic acid → H2O + NADP+ + 7-Hydroxy-Octanoate | cytosol | - | - | 8799296, 2094705
MAR11551: Formation of Ethylmalonyl Coa | butyryl-CoA + CO2 → H+ + ethylmalonyl-CoA | cytosol | - | - | 500826, 8283379, 22133302, 8725270
MAR11552: Formation of ethylmalonic acid | H2O + ethylmalonyl-CoA → CoA + H+ + ethylmalonic acid | cytosol | - | - | 500826, 8283379, 22133302, 8725270
MAR11558: Formation of Methyl-Succinyl Coa | ethylmalonyl-CoA → methyl-succinyl-CoA | cytosol | 1.1.1.27 | - | 8799296, 2094705
MAR11559: Formation of Methyl-Succinate | H2O + methyl-succinyl-CoA → CoA + H+ + Methyl-Succinate | cytosol | - | - | 8799296, 2094705
MAR11744: Dehydrogenation of Heptadecanoyl Coa | FAD + heptadecanoyl-CoA → FADH2 + trans-delta-2-heptadecanoyl-CoA | mitochondria | 1.3.8.8 | ACADL | -
MAR11745: Hydrolysis of Heptadecenoyl Coa | H2O + trans-delta-2-heptadecanoyl-CoA → CoA + H+ + trans-delta-2-heptadecanoic acid | mitochondria | 3.1.2.2 | ACOT7 or ACOT8 or ACOT13 or ACOT2 | 11755680
MAR11749: acyl-CoA thioesterase (trans,cis,cis-2,11,14...) | H2O + trans,cis,cis-2,11,14-eicosatrienoyl-CoA → CoA + H+ + trans,cis,cis-2,11,14-eicosatrienoic acid | cytosol | 3.1.2.2 | ACOT7 or ACOT13 or ACOT11 or ACOT1 | 11755680